Arginine and Proline Metabolism in Salmonella enterica subsp. enterica serovar Typhimurium str. LT2
Subsystem of salmonella (danielhyduke/cobrapy), a genome-scale metabolic model of Salmonella enterica subsp. enterica serovar Typhimurium str. LT2. It holds 44 reactions and 39 genes.

1. acetylornithine deacetylase, EC 3.5.1.14, 3.5.1.16
   N2-Acetyl-L-ornithine + H2O -> Ornithine + Acetate  (cytoplasm)
   Genes: argE [STM4120]

2. Ornithine Decarboxylase, EC 4.1.1.17
   Ornithine + H -> CO2 + Putrescine  (cytoplasm)
   Genes: speC [STM3114] or speF [STM0701]

3. Putrescine Transaminase, EC 2.6.1.29, 2.6.1.82
   2-Oxoglutarate + Putrescine -> 4-Aminobutanal + L-Glutamate  (cytoplasm)
   Genes: oat [STM3218]

4. Aminobutyraldehyde dehydrogenase, EC 1.2.1.-, 1.2.1.19, 1.2.1.3
   4-Aminobutanal + Nicotinamide-adenine-dinucleotide + H2O -> 4-Aminobutanoate + Nicotinamide-adenine-dinucleotide--reduced + 2 H  (cytoplasm)
   Genes: ydcW [STM1597]

5. 4 aminobutyrate transaminase, EC 2.6.1.19
   2-Oxoglutarate + 4-Aminobutanoate -> Succinic-semialdehyde + L-Glutamate  (cytoplasm)
   Genes: gabT [STM2792]

6. N acetylglutamate synthase, EC 2.3.1.1
   L-Glutamate + Acetyl-CoA -> N-Acetyl-L-glutamate + H + Coenzyme-A  (cytoplasm)
   Genes: argA [STM2992]

7. acetylglutamate kinase, EC 2.7.2.8
   N-Acetyl-L-glutamate + ATP -> N-Acetyl-L-glutamyl-5-phosphate + ADP  (cytoplasm)
   Genes: argB [STM4122]

8. N acetyl g glutamyl phosphate reductase, EC 1.2.1.38
   Nicotinamide-adenine-dinucleotide-phosphate + Phosphate + N-Acetyl-L-glutamate-5-semialdehyde <-> Nicotinamide-adenine-dinucleotide-phosphate--reduced + N-Acetyl-L-glutamyl-5-phosphate + H  (cytoplasm)
   Genes: argC [STM4121]

9. glutamate 5 semialdehyde dehydrogenase, EC 1.2.1.41
   Nicotinamide-adenine-dinucleotide-phosphate--reduced + L-Glutamate-5-phosphate + H -> Nicotinamide-adenine-dinucleotide-phosphate + Phosphate + L-Glutamate-5-semialdehyde  (cytoplasm)
   Genes: proA [STM0322]

10. L glutamate 5 semialdehyde dehydratase spontaneous
   L-Glutamate-5-semialdehyde -> 1-Pyrroline-5-carboxylate + H2O + H  (cytoplasm)
   Genes: none (spontaneous)

11. 1 pyrroline 5 carboxylate dehydrogenase, EC 1.2.1.88, 1.5.1.12
   1-Pyrroline-5-carboxylate + Nicotinamide-adenine-dinucleotide + 2 H2O -> L-Glutamate + Nicotinamide-adenine-dinucleotide--reduced + H  (cytoplasm)
   Genes: putA [STM1124]

12. acetylornithine transaminase, EC 2.6.1.11
   N2-Acetyl-L-ornithine + 2-Oxoglutarate <-> L-Glutamate + N-Acetyl-L-glutamate-5-semialdehyde  (cytoplasm)
   Genes: argD [STM3468] or astC [STM1303]

13. N acetylornithine deacetylase
   H2O + N-Acetyl-L-glutamate-5-semialdehyde -> Acetate + L-Glutamate-5-semialdehyde  (cytoplasm)
   Genes: argE [STM4120]

14. glutamate 5 kinase, EC 2.7.2.11
   L-Glutamate + ATP -> L-Glutamate-5-phosphate + ADP  (cytoplasm)
   Genes: proB [STM0321]

15. 2 keto 4 methylthiobutyrate transamination, EC 2.6.1.5, 2.6.1.57
   2-keto-4-methylthiobutyrate + L-Glutamate -> 2-Oxoglutarate + L-Methionine  (cytoplasm)
   Genes: tyrB [STM4248]

16. Succinylornithine transaminase, EC 2.6.1.81
   N2-Succinyl-L-ornithine + 2-Oxoglutarate -> N2-Succinyl-L-glutamate-5-semialdehyde + L-Glutamate  (cytoplasm)
   Genes: astC [STM1303]

17. Succinylglutamic semialdehyde dehydrogenase, EC 1.2.1.71
   N2-Succinyl-L-glutamate-5-semialdehyde + Nicotinamide-adenine-dinucleotide + H2O -> N2-Succinyl-L-glutamate + Nicotinamide-adenine-dinucleotide--reduced + 2 H  (cytoplasm)
   Genes: astD [STM1305]

18. Succinylglutamate desuccinylase, EC 3.5.1.96
   H2O + N2-Succinyl-L-glutamate -> Succinate + L-Glutamate  (cytoplasm)
   Genes: astE [STM1307]

19. pyrroline 5 carboxylate reductase, EC 1.5.1.2
   Nicotinamide-adenine-dinucleotide-phosphate--reduced + 2 H + 1-Pyrroline-5-carboxylate -> Nicotinamide-adenine-dinucleotide-phosphate + L-Proline  (cytoplasm)
   Genes: proC [STM0386]

20. succinate semialdehyde dehydrogenase NADP, EC 1.2.1.16, 1.2.1.79
   H2O + Nicotinamide-adenine-dinucleotide-phosphate + Succinic-semialdehyde -> Nicotinamide-adenine-dinucleotide-phosphate--reduced + 2 H + Succinate  (cytoplasm)
   Genes: gabD [STM2791]

21. Proline dehydrogenase, EC 1.5.-.-, 1.5.99.8
   L-Proline + Flavin-adenine-dinucleotide-oxidized -> Flavin-adenine-dinucleotide-reduced + H + 1-Pyrroline-5-carboxylate  (cytoplasm)
   Genes: putA [STM1124]

22. succinate semialdehyde dehydrogenase NAD, EC 1.2.1.16, 1.2.1.24
   Nicotinamide-adenine-dinucleotide + Succinic-semialdehyde + H2O -> Nicotinamide-adenine-dinucleotide--reduced + Succinate + 2 H  (cytoplasm)

23. spermidine synthase, EC 2.5.1.16
   S-Adenosylmethioninamine + Putrescine -> 5-Methylthioadenosine + Spermidine + H  (cytoplasm)
   Genes: speE [STM0166]

24. methylthioadenosine nucleosidase, EC 3.2.2.16, 3.2.2.9
   5-Methylthioadenosine + H2O -> 5-Methylthio-D-ribose + Adenine  (cytoplasm)
   Genes: pfs [STM0207]

25. 5 methylthioribose kinase, EC 2.7.1.100
   5-Methylthio-D-ribose + ATP -> 5-Methylthio-5-deoxy-D-ribose-1-phosphate + ADP + H  (cytoplasm)

26. 5 methylthioribose 1 phosphate isomerase, EC 5.3.1.23
   5-Methylthio-5-deoxy-D-ribose-1-phosphate <-> 5-Methylthio-5-deoxy-D-ribulose-1-phosphate  (cytoplasm)

27. 5 Methylthio 5 deoxy D ribulose 1 phosphate dehydratase, EC 4.2.1.109
   5-Methylthio-5-deoxy-D-ribulose-1-phosphate -> 2-3-diketo-5-methylthio-1-phosphopentane + H2O  (cytoplasm)

28. 2 3 diketo 5 methylthio 1 phosphopentane degradation reaction
   O2 + 2-3-diketo-5-methylthio-1-phosphopentane + H2O -> 2-keto-4-methylthiobutyrate + 2 H + Formate + Phosphate  (cytoplasm)

29. 2 3 diketo 5 methylthio 1 phosphopentane degradation reaction
   2 Nicotinamide-adenine-dinucleotide + 2-3-diketo-5-methylthio-1-phosphopentane + 3 H2O -> Formate + 2-keto-4-methylthiobutyrate + 2 Nicotinamide-adenine-dinucleotide--reduced + 4 H + Phosphate  (cytoplasm)

30. Glutathionylspermidine synthetase, EC 6.3.1.8, 6.3.1.9
   ATP + Reduced-glutathione + Spermidine -> Glutathionylspermidine + H + ADP + Phosphate  (cytoplasm)
   Genes: gsp [STM3139]

31. Glutathionylspermidine amidase, EC 3.5.1.-, 3.5.1.78
   Glutathionylspermidine + H2O -> Reduced-glutathione + Spermidine  (cytoplasm)
   Genes: gsp [STM3139]

32. Spermidine acetyltransferase, EC 2.3.1.57
   Acetyl-CoA + Spermidine -> N1-Acetylspermidine + Coenzyme-A + H  (cytoplasm)
   Genes: speG [STM1502]

33. Spermidine acetyltransferase N8, EC 2.3.1.57, 2.6.1.29
   Acetyl-CoA + Spermidine -> N8-Acetylspermidine + H + Coenzyme-A  (cytoplasm)
   Genes: speG [STM1502]

34. ornithine carbamoyltransferase, EC 2.1.3.3
   Carbamoyl-phosphate + Ornithine <-> L-Citrulline + Phosphate + H  (cytoplasm)
   Genes: argI [STM4469] or STM4465

35. argininosuccinate synthase, EC 6.3.4.5
   L-Aspartate + ATP + L-Citrulline -> Diphosphate + AMP + N-omega--L-Arginino-succinate + H  (cytoplasm)
   Genes: argG [STM3290.S]

36. argininosuccinate lyase, EC 4.3.2.1
   N-omega--L-Arginino-succinate <-> L-Arginine + Fumarate  (cytoplasm)
   Genes: argH [STM4123]

37. arginine decarboxylase, EC 4.1.1.19
   L-Arginine + H -> CO2 + Agmatine  (cytoplasm)
   Genes: adi [STM4296] or speA [STM3086]

38. agmatinase, EC 3.5.3.11
   Agmatine + H2O -> Urea + Putrescine  (cytoplasm)
   Genes: speB [STM3078]

39. Arginine succinyltransferase, EC 2.3.1.109
   Succinyl-CoA + L-Arginine -> Coenzyme-A + N2-Succinyl-L-arginine + H  (cytoplasm)
   Genes: astA [STM1304]

40. Succinylarginine dihydrolase, EC 3.5.3.23
   N2-Succinyl-L-arginine + 2 H2O + 2 H -> N2-Succinyl-L-ornithine + 2 Ammonium + CO2  (cytoplasm)
   Genes: astB [STM1306]

41. adenosylmethionine decarboxylase, EC 4.1.1.50
   S-Adenosyl-L-methionine + H -> CO2 + S-Adenosylmethioninamine  (cytoplasm)
   Genes: speD [STM0165]

42. aminopeptidase pro gly
   L-Prolinylglycine + H2O -> L-Proline + Glycine  (cytoplasm)
   Genes: pepB [STM2536] or pepA [STM4477] or pepD [STM0316] or pepN [STM1057]

43. arginine decarboxylase, EC 4.1.1.19
   L-Arginine + H -> Agmatine + CO2  (periplasm)
   Genes: speA [STM3086]

44. carbamoyl phosphate synthase glutamine hydrolysing, EC 6.3.5.5
   2 ATP + H2O + Bicarbonate + L-Glutamine -> Carbamoyl-phosphate + L-Glutamate + 2 ADP + Phosphate + 2 H  (cytoplasm)
   Genes: carA [STM0066] and carB [STM0067]

Genes: gabT, ydcW, argB, argA, argE, argD, astC, speD, speB, argC, pepB, pepA, pepD, pepN, adi, speA, argH, argG, astA, carA, carB, proA, proB, gsp, pfs, speC, speF, putA, proC, oat, astB, astE, astD, speG, speE, gabD, tyrB, argI, STM4465